Glycolysis / Gluconeogenesis in an organism or community that the file does not name
Subsystem of bin55.fa_assembly.RAST.mdl (vicru93/Community-scale-metabolic-modelling-in-AD), a genome-scale metabolic model of an organism or community that the file does not name. It holds 15 reactions and 53 genes.
The model file names no subsystems; reactions are grouped by the subsystem or pathway that their identifiers have in BiGG, VMH, KEGG or MetaCyc, so a group may be only a fragment of its pathway.

- ATP + Oxaloacetate → ADP + CO2 + Phosphoenolpyruvate in the cytosol. ATP:oxaloacetate carboxy-lyase (transphosphorylating;phosphoenolpyruvate-forming) (EC 4.1.1.49), encoded by bin55.fa_assembly.RAST.CDS.399_mRNA and bin55.fa_assembly.RAST.CDS.399 and bin55.fa_assembly.RAST.CDS.57_mRNA and bin55.fa_assembly.RAST.CDS.57.
- ADP + Phosphoenolpyruvate + H+ → ATP + Pyruvate in the cytosol. ATP:pyruvate 2-O-phosphotransferase (EC 2.7.1.40), encoded by bin55.fa_assembly.RAST.CDS.1157_mRNA and bin55.fa_assembly.RAST.CDS.1157.
- Pyruvate + TPP + H+ → CO2 + 2-Hydroxyethyl-ThPP in the cytosol. pyruvate:thiamin diphosphate acetaldehydetransferase (decarboxylating) (EC 4.1.1.1, 1.2.4.1, 2.2.1.6), encoded by (bin55.fa_assembly.RAST.CDS.163_mRNA and bin55.fa_assembly.RAST.CDS.163) or (bin55.fa_assembly.RAST.CDS.711_mRNA and bin55.fa_assembly.RAST.CDS.164_mRNA and bin55.fa_assembly.RAST.CDS.589 and bin55.fa_assembly.RAST.CDS.711 and bin55.fa_assembly.RAST.CDS.164 and bin55.fa_assembly.RAST.CDS.589_mRNA).
- CoA + Pyruvate + 2 Oxidizedferredoxin → CO2 + Acetyl-CoA + H+ + 2 Reducedferredoxin in the cytosol. pyruvate:ferredoxin 2-oxidoreductase (CoA-acetylating) (EC 1.2.7.-, 1.2.7.1), encoded by bin55.fa_assembly.RAST.CDS.837 or (bin55.fa_assembly.RAST.CDS.524 and bin55.fa_assembly.RAST.CDS.838) or bin55.fa_assembly.RAST.CDS.523.
- 2-Phospho-D-glycerate ⇌ H2O + Phosphoenolpyruvate in the cytosol. 2-phospho-D-glycerate hydro-lyase (phosphoenolpyruvate-forming) (EC 4.2.1.11), encoded by bin55.fa_assembly.RAST.CDS.1040 and bin55.fa_assembly.RAST.CDS.1040_mRNA.
- NAD + Phosphate + Glyceraldehyde3-phosphate ⇌ NADH + H+ + 1,3-Bisphospho-D-glycerate in the cytosol. D-Glyceraldehyde-3-phosphate:NAD+ oxidoreductase(phosphorylating) (EC 1.2.1.59, 1.2.1.12), encoded by bin55.fa_assembly.RAST.CDS.234_mRNA and bin55.fa_assembly.RAST.CDS.1915_mRNA and bin55.fa_assembly.RAST.CDS.234 and bin55.fa_assembly.RAST.CDS.1915 and bin55.fa_assembly.RAST.CDS.498 and bin55.fa_assembly.RAST.CDS.498_mRNA.
- ATP + 3-Phosphoglycerate ⇌ ADP + 1,3-Bisphospho-D-glycerate in the cytosol. ATP:3-phospho-D-glycerate 1-phosphotransferase (EC 2.7.2.3), encoded by bin55.fa_assembly.RAST.CDS.1914_mRNA and bin55.fa_assembly.RAST.CDS.1914.
- Glyceraldehyde3-phosphate ⇌ Glycerone-phosphate in the cytosol. D-glyceraldehyde-3-phosphate aldose-ketose-isomerase (EC 5.3.1.1), encoded by bin55.fa_assembly.RAST.CDS.1913_mRNA and bin55.fa_assembly.RAST.CDS.1042 and bin55.fa_assembly.RAST.CDS.1913 and bin55.fa_assembly.RAST.CDS.1042_mRNA.
- ADPglucose + glycogen(n-1) ⇌ ADP + Glycogen in the cytosol. glycogen synthase (ADPGlc) (EC 2.4.1.21), encoded by bin55.fa_assembly.RAST.CDS.1317_mRNA and bin55.fa_assembly.RAST.CDS.1317 and bin55.fa_assembly.RAST.CDS.1564 and bin55.fa_assembly.RAST.CDS.1564_mRNA.
- CoA + S-Acetyldihydrolipoamide → Acetyl-CoA + Dihydrolipoamide in the cytosol. acetyl-CoA:enzyme N6-(dihydrolipoyl)lysine S-acetyltransferase (EC 2.3.1.12), encoded by bin55.fa_assembly.RAST.CDS.1848_mRNA and bin55.fa_assembly.RAST.CDS.1848.
- 2-Phospho-D-glycerate ⇌ 3-Phosphoglycerate in the cytosol. 2-Phospho-D-glycerate 2,3-phosphomutase (EC 5.4.2.1, 5.4.2.11, 5.4.2.12), encoded by bin55.fa_assembly.RAST.CDS.1041_mRNA and bin55.fa_assembly.RAST.CDS.1041 and bin55.fa_assembly.RAST.CDS.1281 and bin55.fa_assembly.RAST.CDS.1281_mRNA.
- NAD + Ethanol ⇌ NADH + H+ + Acetaldehyde in the cytosol. Ethanol:NAD+ oxidoreductase (EC 1.1.1.1, 1.1.1.71), encoded by bin55.fa_assembly.RAST.CDS.1577 and bin55.fa_assembly.RAST.CDS.62 and bin55.fa_assembly.RAST.CDS.2118 and bin55.fa_assembly.RAST.CDS.62_mRNA and bin55.fa_assembly.RAST.CDS.1577_mRNA.
- H2O + NAD + Acetaldehyde → NADH + Acetate + 2 H+ in the cytosol. Acetaldehyde:NAD+ oxidoreductase (EC 1.2.1.5, 1.2.1.3), encoded by bin55.fa_assembly.RAST.CDS.1506_mRNA and bin55.fa_assembly.RAST.CDS.1506.
- D-glucose-6-phosphate ⇌ D-fructose-6-phosphate in the cytosol. D-glucose-6-phosphate aldose-ketose-isomerase (EC 5.3.1.9), encoded by bin55.fa_assembly.RAST.CDS.662_mRNA and bin55.fa_assembly.RAST.CDS.662.
- ATP + ALPHA-D-GLUCOSE ⇌ ADP + H+ + 6-O-phosphonato-alpha-D-glucopyranose in the cytosol. ATP:alpha-D-glucose 6-phosphotransferase (EC 2.7.1.1, 2.7.1.2), encoded by bin55.fa_assembly.RAST.CDS.2049 and bin55.fa_assembly.RAST.CDS.2049_mRNA.

Genes: bin55.fa_assembly.RAST.CDS.399_mRNA, bin55.fa_assembly.RAST.CDS.399, bin55.fa_assembly.RAST.CDS.57_mRNA, bin55.fa_assembly.RAST.CDS.57, bin55.fa_assembly.RAST.CDS.1157_mRNA, bin55.fa_assembly.RAST.CDS.1157, bin55.fa_assembly.RAST.CDS.234_mRNA, bin55.fa_assembly.RAST.CDS.1915_mRNA, bin55.fa_assembly.RAST.CDS.234, bin55.fa_assembly.RAST.CDS.1915, bin55.fa_assembly.RAST.CDS.498, bin55.fa_assembly.RAST.CDS.498_mRNA, bin55.fa_assembly.RAST.CDS.1506_mRNA, bin55.fa_assembly.RAST.CDS.1506, bin55.fa_assembly.RAST.CDS.1913_mRNA, bin55.fa_assembly.RAST.CDS.1042, bin55.fa_assembly.RAST.CDS.1913, bin55.fa_assembly.RAST.CDS.1042_mRNA, bin55.fa_assembly.RAST.CDS.1317_mRNA, bin55.fa_assembly.RAST.CDS.1317, bin55.fa_assembly.RAST.CDS.1564, bin55.fa_assembly.RAST.CDS.1564_mRNA, bin55.fa_assembly.RAST.CDS.1848_mRNA, bin55.fa_assembly.RAST.CDS.1848, bin55.fa_assembly.RAST.CDS.1914_mRNA, bin55.fa_assembly.RAST.CDS.1914, bin55.fa_assembly.RAST.CDS.1041_mRNA, bin55.fa_assembly.RAST.CDS.1041, bin55.fa_assembly.RAST.CDS.1281, bin55.fa_assembly.RAST.CDS.1281_mRNA, bin55.fa_assembly.RAST.CDS.1577, bin55.fa_assembly.RAST.CDS.62, bin55.fa_assembly.RAST.CDS.2118, bin55.fa_assembly.RAST.CDS.62_mRNA, bin55.fa_assembly.RAST.CDS.1577_mRNA, bin55.fa_assembly.RAST.CDS.163_mRNA, bin55.fa_assembly.RAST.CDS.163, bin55.fa_assembly.RAST.CDS.711_mRNA, bin55.fa_assembly.RAST.CDS.164_mRNA, bin55.fa_assembly.RAST.CDS.589, bin55.fa_assembly.RAST.CDS.711, bin55.fa_assembly.RAST.CDS.164, bin55.fa_assembly.RAST.CDS.589_mRNA, bin55.fa_assembly.RAST.CDS.1040, bin55.fa_assembly.RAST.CDS.1040_mRNA, bin55.fa_assembly.RAST.CDS.662_mRNA, bin55.fa_assembly.RAST.CDS.662, bin55.fa_assembly.RAST.CDS.837, bin55.fa_assembly.RAST.CDS.524, bin55.fa_assembly.RAST.CDS.838, bin55.fa_assembly.RAST.CDS.523, bin55.fa_assembly.RAST.CDS.2049, bin55.fa_assembly.RAST.CDS.2049_mRNA